A KEGG organism pathway
Organism: Pseudodesulfovibrio portus (Prokaryotes > Bacteria > Thermodesulfobacteriota > Pseudodesulfovibrio)
Derived from the reference map by orthology, which does not show that the pathway is active here.

[Reaction sequence 1]
Step 1: Chorismate => 3-[(1-Carboxyvinyl)oxy]benzoate. Chorismate <=> 3-[(1-Carboxyvinyl)oxy]benzoate + H2O (R10666, EC 4.2.1.151). Catalysed by chorismate dehydratase: mqnA (JCM14722_28640).
Step 2: 3-[(1-Carboxyvinyl)oxy]benzoate => 6-Amino-6-deoxyfutalosine. S-Adenosyl-L-methionine + 3-[(1-Carboxyvinyl)oxy]benzoate + H2O <=> 6-Amino-6-deoxyfutalosine + L-Methionine + HCO3- (R10667, EC 2.5.1.120). Catalysed by aminodeoxyfutalosine synthase: mqnE (JCM14722_28660).
Step 3: 6-Amino-6-deoxyfutalosine => Futalosine. 6-Amino-6-deoxyfutalosine + H2O <=> Futalosine + Ammonia (R10695, EC 3.5.4.40). Catalysed by aminodeoxyfutalosine deaminase: JCM14722_22640.
Step 4: Futalosine => Dehypoxanthine futalosine. Futalosine + H2O <=> Dehypoxanthine futalosine + Hypoxanthine (R08587, EC 3.2.2.26). Catalysed by futalosine hydrolase: mqnB (JCM14722_13700).
Step 5: Dehypoxanthine futalosine => Cyclic dehypoxanthine futalosine. Dehypoxanthine futalosine + S-Adenosyl-L-methionine <=> Cyclic dehypoxanthine futalosine + 5'-Deoxyadenosine + L-Methionine (R08588, EC 1.21.98.1). Catalysed by cyclic dehypoxanthinyl futalosine synthase: mqnC (JCM14722_28650).
Step 6: Cyclic dehypoxanthine futalosine => 1,4-Dihydroxy-6-naphthoate. Cyclic dehypoxanthine futalosine <=> 1,4-Dihydroxy-6-naphthoate + Glycerone (R08589, EC 4.1.99.29). Catalysed by 5,8-dihydroxy-2-naphthoate synthase: mqnD (JCM14722_28680).

[Reaction sequence 2]
Step 1: UMP <=> UDP. ATP + UMP <=> ADP + UDP (R00158, EC 2.7.4.22). Catalysed by uridylate kinase: pyrH (JCM14722_29110).
Step 2: UDP <=> UTP. ATP + UDP <=> ADP + UTP (R00156, EC 2.7.4.6). Catalysed by nucleoside-diphosphate kinase: ndk (JCM14722_02670).
Step 3: UTP => CTP. ATP + UTP + Ammonia <=> ADP + Orthophosphate + CTP (R00571, EC 6.3.4.2). Catalysed by CTP synthase: pyrG (JCM14722_03050). Alternatively: ATP + UTP + L-Glutamine + H2O <=> ADP + Orthophosphate + CTP + L-Glutamate (R00573, EC 6.3.4.2). Catalysed by CTP synthase: pyrG.
Step 4: CTP <=> CDP. ATP + CDP <=> ADP + CTP (R00570, EC 2.7.4.6). Catalysed by nucleoside-diphosphate kinase: ndk.

[Reaction sequence 3]
Step 1: L-Aspartate => Iminoaspartate. L-Aspartate + Oxygen <=> Iminoaspartate + Hydrogen peroxide (R00481, EC 1.4.3.16). Catalysed by L-aspartate oxidase: nadB_1 (JCM14722_01270), nadB_2 (JCM14722_31380).
Step 2: Iminoaspartate => Quinolinate. Quinolinate + 2 H2O + Orthophosphate <=> Iminoaspartate + Glycerone phosphate (R04292, EC 2.5.1.72). Catalysed by quinolinate synthase: nadA (JCM14722_01280).
Step 3: Quinolinate => Nicotinate D-ribonucleotide. Nicotinate D-ribonucleotide + Diphosphate + CO2 <=> Quinolinate + 5-Phospho-alpha-D-ribose 1-diphosphate (R03348, EC 2.4.2.19). Catalysed by nicotinate-nucleotide pyrophosphorylase (carboxylating): nadC (JCM14722_01290).
Step 4: Nicotinate D-ribonucleotide => Deamino-NAD+. ATP + Nicotinate D-ribonucleotide <=> Diphosphate + Deamino-NAD+ (R03005, EC 2.7.7.18). Catalysed by nicotinate-nucleotide adenylyltransferase: nadD (JCM14722_27350).
Step 5: Deamino-NAD+ => NAD+. ATP + Deamino-NAD+ + L-Glutamine + H2O <=> AMP + Diphosphate + NAD+ + L-Glutamate (R00257, EC 6.3.5.1). Catalysed by NAD+ synthase (glutamine-hydrolysing): nadE (JCM14722_22300).

[Reaction sequence 4]
Step 1: IMP => N6-(1,2-Dicarboxyethyl)-AMP. GTP + IMP + L-Aspartate <=> GDP + Orthophosphate + N6-(1,2-Dicarboxyethyl)-AMP (R01135, EC 6.3.4.4). Catalysed by adenylosuccinate synthase: purA (JCM14722_08080).
Step 2: N6-(1,2-Dicarboxyethyl)-AMP => AMP. N6-(1,2-Dicarboxyethyl)-AMP <=> Fumarate + AMP (R01083, EC 4.3.2.2). Catalysed by adenylosuccinate lyase: purB (JCM14722_24600).
Step 3: AMP => ADP. ATP + AMP <=> 2 ADP (R00127, EC 2.7.4.3). Catalysed by adenylate kinase: adk (JCM14722_02430).
Step 4: ADP => ATP. ATP + NDP <=> ADP + Nucleoside triphosphate (R00331, EC 2.7.4.6). Catalysed by nucleoside-diphosphate kinase: ndk.

[Reaction sequence 5]
Step 1: Octanoyl-[acp] => [Lipoyl-carrier protein E2]-N6-octanoyl-L-lysine. Octanoyl-[acp] + Lipoyl-carrier protein E2 <=> [Lipoyl-carrier protein E2]-N6-octanoyl-L-lysine + Acyl-carrier protein (R12427, EC 2.3.1.181). Catalysed by lipoyl(octanoyl) transferase: lipB (JCM14722_27930).
Step 2: [Lipoyl-carrier protein E2]-N6-octanoyl-L-lysine => Enzyme N6-(dihydrolipoyl)lysine. [Lipoyl-carrier protein E2]-N6-octanoyl-L-lysine + [Fe-S] cluster scaffold protein carrying a [4Fe-4S]2+ cluster + 2 S-Adenosyl-L-methionine + 2 Reduced [2Fe-2S] ferredoxin + 8 H+ <=> Enzyme N6-(dihydrolipoyl)lysine + [Fe-S] cluster scaffold protein + 2 Hydrogen sulfide + 4 Fe2+ + 2 L-Methionine + 2 5'-Deoxyadenosine + 2 Oxidized [2Fe-2S] ferredoxin (R12423, EC 2.8.1.8). Catalysed by lipoyl synthase: lipA (JCM14722_27920).
Step 3: From the substrate of step 1: Octanoyl-[acp] => [Glycine cleavage system H]-N6-octanoyl-L-lysine. Octanoyl-[acp] + Glycine cleavage system H <=> [Glycine cleavage system H]-N6-octanoyl-L-lysine + Acyl-carrier protein (R12428, EC 2.3.1.181). Catalysed by lipoyl(octanoyl) transferase: lipB.
Step 4: [Glycine cleavage system H]-N6-octanoyl-L-lysine => Dihydrolipoylprotein. [Glycine cleavage system H]-N6-octanoyl-L-lysine + [Fe-S] cluster scaffold protein carrying a [4Fe-4S]2+ cluster + 2 S-Adenosyl-L-methionine + 2 Reduced [2Fe-2S] ferredoxin + 8 H+ <=> Dihydrolipoylprotein + [Fe-S] cluster scaffold protein + 2 Hydrogen sulfide + 4 Fe2+ + 2 L-Methionine + 2 5'-Deoxyadenosine + 2 Oxidized [2Fe-2S] ferredoxin (R12424, EC 2.8.1.8). Catalysed by lipoyl synthase: lipA.

[Reaction sequence 6]
Step 1: Siroheme => 12,18-Didecarboxysiroheme. Siroheme <=> 12,18-Didecarboxysiroheme + 2 CO2 (R12000, EC 4.1.1.111). Catalysed by siroheme decarboxylase: JCM14722_14170, JCM14722_28860.
Step 2: 12,18-Didecarboxysiroheme <=> Fe-coproporphyrin III (R12001). Catalysed by Fe-coproporphyrin III synthase: JCM14722_28890.
Step 3: Fe-coproporphyrin III => Heme. Fe-coproporphyrin III + 2 S-Adenosyl-L-methionine <=> Heme + 2 CO2 + 2 5'-Deoxyadenosine + 2 L-Methionine (R12002, EC 1.3.98.6). Catalysed by AdoMet-dependent heme synthase: JCM14722_28870.

[Reaction sequence 7 (genes listed for only part of it)]
Step 1: Uroporphyrinogen III => Precorrin 2. 2 S-Adenosyl-L-methionine + Uroporphyrinogen III <=> 2 S-Adenosyl-L-homocysteine + Precorrin 2 (R03194, EC 2.1.1.107). Catalysed by uroporphyrinogen III methyltransferase / synthase: JCM14722_14380.
Step 2: Precorrin 2 => Sirohydrochlorin. Precorrin 2 + NAD+ <=> Sirohydrochlorin + NADH + H+ (R03947, EC 1.3.1.76). Catalysed by precorrin-2 dehydrogenase: JCM14722_02380.
Step 3: Sirohydrochlorin => Cobalt-sirohydrochlorin. Sirohydrochlorin + Cobalt ion <=> Cobalt-sirohydrochlorin + 2 H+ (R05807, EC 4.99.1.3). Catalysed by sirohydrochlorin cobaltochelatase: cbiKp (JCM14722_27960).
Step 4: Cobalt-sirohydrochlorin => Cobalt-factor III. Cobalt-sirohydrochlorin + S-Adenosyl-L-methionine <=> Cobalt-factor III + S-Adenosyl-L-homocysteine (R05808, EC 2.1.1.151). Catalysed by precorrin-2/cobalt-factor-2 C20-methyltransferase: cobI (JCM14722_27970).
Step 5: Cobalt-factor III => Cobalt-precorrin 4. S-Adenosyl-L-methionine + Cobalt-factor III + Reduced acceptor <=> S-Adenosyl-L-homocysteine + Cobalt-precorrin 4 + Acceptor (R11580, EC 2.1.1.272). Catalysed by precorrin-3B C17-methyltransferase / cobalt-factor III methyltransferase: cobJ (JCM14722_14140).
Step 6: Cobalt-precorrin 4 => Cobalt-precorrin 5A. Cobalt-precorrin 4 + S-Adenosyl-L-methionine <=> Cobalt-precorrin 5A + S-Adenosyl-L-homocysteine (R05810, EC 2.1.1.271). Catalysed by precorrin-4/cobalt-precorrin-4 C11-methyltransferase: cobM (JCM14722_14350).
Step 7: Cobalt-precorrin 5A => Cobalt-precorrin 5B. Cobalt-precorrin 5A + H2O <=> Cobalt-precorrin 5B + Acetaldehyde (R07772, EC 3.7.1.12). Catalysed by cobalt-precorrin 5A hydrolase: cbiG (JCM14722_14150).
Step 8: Cobalt-precorrin 5B => Cobalt-precorrin 6. Cobalt-precorrin 5B + S-Adenosyl-L-methionine <=> Cobalt-precorrin 6 + S-Adenosyl-L-homocysteine (R07773, EC 2.1.1.195). Catalysed by cobalt-precorrin-5B (C1)-methyltransferase: cbiD (JCM14722_14210).
Step 9: Cobalt-precorrin 6 => Cobalt-dihydro-precorrin 6. Reaction R05812. No gene is listed for this step.
Step 10: Cobalt-dihydro-precorrin 6 => Cobalt-precorrin 7. Cobalt-dihydro-precorrin 6 + S-Adenosyl-L-methionine <=> Cobalt-precorrin 7 + S-Adenosyl-L-homocysteine + CO2 (R07774, EC 2.1.1.196). Catalysed by precorrin-6B C5,15-methyltransferase / cobalt-precorrin-6B C5,C15-methyltransferase: cobL (JCM14722_14240).
Step 11: Cobalt-precorrin 7 => Cobalt-precorrin 8. Cobalt-precorrin 7 + S-Adenosyl-L-methionine <=> Cobalt-precorrin 8 + S-Adenosyl-L-homocysteine (R07775, EC 2.1.1.289). Catalysed by precorrin-6B C5,15-methyltransferase / cobalt-precorrin-6B C5,C15-methyltransferase: cobL.
Step 12: Cobalt-precorrin 8 <=> Cobyrinate (R05814, EC 5.4.99.60). Catalysed by precorrin-8X/cobalt-precorrin-8 methylmutase: cobH (JCM14722_30990).
Step 13: Cobyrinate => Cob(II)yrinate a,c diamide. Cobyrinate + 2 L-Glutamine + 2 ATP + 2 H2O <=> Cob(II)yrinate a,c diamide + 2 L-Glutamate + 2 ADP + 2 Orthophosphate (R05815, EC 6.3.5.11). Catalysed by cobyrinic acid a,c-diamide synthase: cbiA (JCM14722_14520), cobB-1 (JCM14722_23160).

[Reaction sequence 8 (genes listed for only part of it)]
Step 1: GTP => 2,5-Diamino-6-(5-phospho-D-ribosylamino)pyrimidin-4(3H)-one. GTP + 4 H2O <=> Formate + 2,5-Diamino-6-(5-phospho-D-ribosylamino)pyrimidin-4(3H)-one + 2 Orthophosphate (R00425, EC 3.5.4.25). Catalysed by 3,4-dihydroxy 2-butanone 4-phosphate synthase / GTP cyclohydrolase II: ribAB (JCM14722_12820).
Step 2: 2,5-Diamino-6-(5-phospho-D-ribosylamino)pyrimidin-4(3H)-one => 5-Amino-6-(5'-phosphoribosylamino)uracil. 2,5-Diamino-6-(5-phospho-D-ribosylamino)pyrimidin-4(3H)-one + H2O <=> 5-Amino-6-(5'-phosphoribosylamino)uracil + Ammonia (R03459, EC 3.5.4.26). Catalysed by diaminohydroxyphosphoribosylaminopyrimidine deaminase / 5-amino-6-(5-phosphoribosylamino)uracil reductase: ribD (JCM14722_12750).
Step 3: 5-Amino-6-(5'-phosphoribosylamino)uracil => 5-Amino-6-(5'-phospho-D-ribitylamino)uracil. 5-Amino-6-(5'-phospho-D-ribitylamino)uracil + NADP+ <=> 5-Amino-6-(5'-phosphoribosylamino)uracil + NADPH + H+ (R03458, EC 1.1.1.193). Catalysed by diaminohydroxyphosphoribosylaminopyrimidine deaminase / 5-amino-6-(5-phosphoribosylamino)uracil reductase: ribD.
Step 4: 5-Amino-6-(5'-phospho-D-ribitylamino)uracil => 5-Amino-6-(1-D-ribitylamino)uracil. Reaction R07280. No gene is listed for this step.
Step 5: New starting compound: D-Ribulose 5-phosphate => L-3,4-Dihydroxybutan-2-one 4-phosphate. D-Ribulose 5-phosphate <=> L-3,4-Dihydroxybutan-2-one 4-phosphate + Formate (R07281, EC 4.1.99.12). Catalysed by 3,4-dihydroxy 2-butanone 4-phosphate synthase: ribB (JCM14722_13410); 3,4-dihydroxy 2-butanone 4-phosphate synthase / GTP cyclohydrolase II: ribAB.
Step 6: 5-Amino-6-(1-D-ribitylamino)uracil + L-3,4-Dihydroxybutan-2-one 4-phosphate => 6,7-Dimethyl-8-(D-ribityl)lumazine. 5-Amino-6-(1-D-ribitylamino)uracil + L-3,4-Dihydroxybutan-2-one 4-phosphate <=> 6,7-Dimethyl-8-(D-ribityl)lumazine + 2 H2O + Orthophosphate (R04457, EC 2.5.1.78). Catalysed by 6,7-dimethyl-8-ribityllumazine synthase: ribH (JCM14722_12830).
Step 7: 6,7-Dimethyl-8-(D-ribityl)lumazine => Riboflavin. 2 6,7-Dimethyl-8-(D-ribityl)lumazine <=> Riboflavin + 5-Amino-6-(1-D-ribitylamino)uracil (R00066, EC 2.5.1.9). Catalysed by riboflavin synthase: ribE (JCM14722_12790).
Step 8: Riboflavin => FMN. ATP + Riboflavin <=> ADP + FMN (R00549, EC 2.7.1.26). Catalysed by riboflavin kinase / FMN adenylyltransferase: ribF (JCM14722_26050).
Step 9: FMN => FAD. ATP + FMN <=> Diphosphate + FAD (R00161, EC 2.7.7.2). Catalysed by riboflavin kinase / FMN adenylyltransferase: ribF.

[Reaction sequence 9 (genes listed for only part of it)]
Step 1: Uroporphyrinogen III => Precorrin 2. Reaction R03194 (JCM14722_14380), as in step 1 of reaction sequence 7.
Step 2: Precorrin 2 => Precorrin 3A. S-Adenosyl-L-methionine + Precorrin 2 <=> S-Adenosyl-L-homocysteine + Precorrin 3A + H+ (R03948, EC 2.1.1.130). Catalysed by precorrin-2/cobalt-factor-2 C20-methyltransferase: cobI.
Step 3: Precorrin 3A => Precorrin 3B. Reaction R05217. No gene is listed for this step.
Step 4: Precorrin 3B => Precorrin 4. S-Adenosyl-L-methionine + Precorrin 3B <=> S-Adenosyl-L-homocysteine + Precorrin 4 (R05180, EC 2.1.1.131). Catalysed by precorrin-3B C17-methyltransferase / cobalt-factor III methyltransferase: cobJ.
Step 5: Precorrin 4 => Precorrin 5. S-Adenosyl-L-methionine + Precorrin 4 <=> S-Adenosyl-L-homocysteine + Precorrin 5 (R05181, EC 2.1.1.133). Catalysed by precorrin-4/cobalt-precorrin-4 C11-methyltransferase: cobM.
Step 6: Precorrin 5 => Precorrin 6X. Reaction R05219. No gene is listed for this step.
Step 7: Precorrin 6X => Precorrin 6Y. Reaction R05150. No gene is listed for this step.
Step 8: Precorrin 6Y => Precorrin 8X. 2 S-Adenosyl-L-methionine + Precorrin 6Y <=> 2 S-Adenosyl-L-homocysteine + Precorrin 8X + CO2 (R05149, EC 2.1.1.132). Catalysed by precorrin-6B C5,15-methyltransferase / cobalt-precorrin-6B C5,C15-methyltransferase: cobL.
Step 9: Precorrin 8X <=> Hydrogenobyrinate (R05177, EC 5.4.99.61). Catalysed by precorrin-8X/cobalt-precorrin-8 methylmutase: cobH.
Step 10: Hydrogenobyrinate => Hydrogenobyrinate a,c diamide. Hydrogenobyrinate + 2 L-Glutamine + 2 ATP + 2 H2O <=> Hydrogenobyrinate a,c diamide + 2 Orthophosphate + 2 L-Glutamate + 2 ADP (R05224, EC 6.3.5.9). Catalysed by cobyrinic acid a,c-diamide synthase: cbiA, cobB-1.
Step 11: Hydrogenobyrinate a,c diamide => Cob(II)yrinate a,c diamide. Hydrogenobyrinate a,c diamide + Cobalt ion + ATP + H2O <=> Cob(II)yrinate a,c diamide + Orthophosphate + ADP + H+ (R05227, EC 6.6.1.2). Catalysed by cobaltochelatase CobS: JCM14722_02130, JCM14722_22830.

[Reaction sequence 10 (genes listed for only part of it)]
Step 1: Sulfur-carrier protein => Adenylyl-[sulfur-carrier protein]. Sulfur-carrier protein + ATP <=> Adenylyl-[sulfur-carrier protein] + Diphosphate (R07459, EC 2.7.7.73). Catalysed by sulfur carrier protein ThiS adenylyltransferase: JCM14722_04540, JCM14722_06390.
Step 2: Adenylyl-[sulfur-carrier protein] => Thiocarboxy-[sulfur-carrier protein]. Reaction R07461. No gene is listed for this step.
Step 3: New starting compound: L-Tyrosine => Iminoglycine. L-Tyrosine + S-Adenosyl-L-methionine + Reduced acceptor <=> Iminoglycine + 4-Cresol + 5'-Deoxyadenosine + L-Methionine + Acceptor (R10246, EC 4.1.99.19). Catalysed by 2-iminoacetate synthase: thiH (JCM14722_06400), hydG (JCM14722_10500).
Step 4: 1-Deoxy-D-xylulose 5-phosphate + Iminoglycine + Thiocarboxy-[sulfur-carrier protein] => 2-[(2R,5Z)-2-Carboxy-4-methylthiazol-5(2H)-ylidene]ethyl phosphate. 1-Deoxy-D-xylulose 5-phosphate + Iminoglycine + Thiocarboxy-[sulfur-carrier protein] <=> 2-[(2R,5Z)-2-Carboxy-4-methylthiazol-5(2H)-ylidene]ethyl phosphate + Sulfur-carrier protein + 2 H2O (R10247, EC 2.8.1.10). Catalysed by thiazole synthase: thiG (JCM14722_06410).
Step 5: 2-[(2R,5Z)-2-Carboxy-4-methylthiazol-5(2H)-ylidene]ethyl phosphate => 2-(2-Carboxy-4-methylthiazol-5-yl)ethyl phosphate. Reaction R09977. No gene is listed for this step.
Step 6: New starting compound: Aminoimidazole ribotide => 4-Amino-2-methyl-5-(phosphooxymethyl)pyrimidine. Aminoimidazole ribotide + S-Adenosyl-L-methionine <=> 4-Amino-2-methyl-5-(phosphooxymethyl)pyrimidine + 5'-Deoxyadenosine + L-Methionine + Formate + CO (R03472, EC 4.1.99.17). Catalysed by phosphomethylpyrimidine synthase: thiC (JCM14722_06370).
Step 7: 4-Amino-2-methyl-5-(phosphooxymethyl)pyrimidine => 4-Amino-5-hydroxymethyl-2-methylpyrimidine diphosphate. ATP + 4-Amino-2-methyl-5-(phosphooxymethyl)pyrimidine <=> ADP + 4-Amino-5-hydroxymethyl-2-methylpyrimidine diphosphate (R04509, EC 2.7.4.7). Catalysed by hydroxymethylpyrimidine/phosphomethylpyrimidine kinase: JCM14722_00060.
Step 8: 4-Amino-5-hydroxymethyl-2-methylpyrimidine diphosphate + 2-(2-Carboxy-4-methylthiazol-5-yl)ethyl phosphate => Thiamin monophosphate. 4-Amino-5-hydroxymethyl-2-methylpyrimidine diphosphate + 2-(2-Carboxy-4-methylthiazol-5-yl)ethyl phosphate <=> Thiamin monophosphate + Diphosphate + CO2 (R10712, EC 2.5.1.3). Catalysed by thiamine-phosphate pyrophosphorylase: thiE-1 (JCM14722_06380).
Step 9: Thiamin monophosphate => Thiamin diphosphate. ATP + Thiamin monophosphate <=> ADP + Thiamin diphosphate (R00617, EC 2.7.4.16). Catalysed by thiamine-monophosphate kinase: thiL (JCM14722_00790).

[Reaction sequence 11 (genes listed for only part of it)]
Step 1: L-Glutamyl-tRNA(Glu) => (S)-4-Amino-5-oxopentanoate. L-Glutamyl-tRNA(Glu) + NADPH + H+ <=> (S)-4-Amino-5-oxopentanoate + tRNA(Glu) + NADP+ (R04109, EC 1.2.1.70). Catalysed by glutamyl-tRNA reductase: hemA (JCM14722_02400).
Step 2: (S)-4-Amino-5-oxopentanoate => 5-Aminolevulinate. 5-Aminolevulinate <=> (S)-4-Amino-5-oxopentanoate (R02272, EC 5.4.3.8). Catalysed by glutamate-1-semialdehyde 2,1-aminomutase: hemL (JCM14722_14160).
Step 3: 5-Aminolevulinate => Porphobilinogen. 2 5-Aminolevulinate <=> Porphobilinogen + 2 H2O (R00036, EC 4.2.1.24). Catalysed by porphobilinogen synthase: hemB (JCM14722_28880).
Step 4: Porphobilinogen => Hydroxymethylbilane. 4 Porphobilinogen + H2O <=> Hydroxymethylbilane + 4 Ammonia (R00084, EC 2.5.1.61). Catalysed by hydroxymethylbilane synthase: hemC (JCM14722_13000).
Step 5: Hydroxymethylbilane => Uroporphyrinogen III. Hydroxymethylbilane <=> Uroporphyrinogen III + H2O (R03165, EC 4.2.1.75). Catalysed by uroporphyrinogen III methyltransferase / synthase: JCM14722_14380.
Step 6: Uroporphyrinogen III => Precorrin 2. Reaction R03194 (JCM14722_14380), as in step 1 of reaction sequence 7.
Step 7: Precorrin 2 => Sirohydrochlorin. Reaction R03947 (JCM14722_02380), as in step 2 of reaction sequence 7.
Step 8: Sirohydrochlorin => Siroheme. Reaction R02864. No gene is listed for this step.

[Reaction sequence 12]
Step 1: L-Glutamine => Carbamoyl phosphate. 2 ATP + L-Glutamine + HCO3- + H2O <=> 2 ADP + Orthophosphate + L-Glutamate + Carbamoyl phosphate (R00575, EC 6.3.5.5). Catalysed by carbamoyl-phosphate synthase large subunit: carB (JCM14722_07060); carbamoyl-phosphate synthase small subunit: carA (JCM14722_28110).
Step 2: Carbamoyl phosphate => N-Carbamoyl-L-aspartate. Carbamoyl phosphate + L-Aspartate <=> Orthophosphate + N-Carbamoyl-L-aspartate (R01397, EC 2.1.3.2). Catalysed by aspartate carbamoyltransferase catalytic subunit: pyrB (JCM14722_22650).
Step 3: N-Carbamoyl-L-aspartate => (S)-Dihydroorotate. (S)-Dihydroorotate + H2O <=> N-Carbamoyl-L-aspartate (R01993, EC 3.5.2.3). Catalysed by dihydroorotase: pyrC (JCM14722_22660).
Step 4: (S)-Dihydroorotate => Orotate. (S)-Dihydroorotate + NAD+ <=> Orotate + H+ + NADH (R01869, EC 1.3.1.14). Catalysed by dihydroorotate dehydrogenase electron transfer subunit: pyrK (JCM14722_06980); dihydroorotate dehydrogenase (NAD+) catalytic subunit: pyrD (JCM14722_06970).
Step 5: Orotate + 5-Phospho-alpha-D-ribose 1-diphosphate => Orotidine 5'-phosphate. Orotidine 5'-phosphate + Diphosphate <=> Orotate + 5-Phospho-alpha-D-ribose 1-diphosphate (R01870, EC 2.4.2.10). Catalysed by orotate phosphoribosyltransferase: pyrE (JCM14722_24610).
Step 6: Orotidine 5'-phosphate => UMP. Orotidine 5'-phosphate <=> UMP + CO2 (R00965, EC 4.1.1.23). Catalysed by orotidine-5'-phosphate decarboxylase: pyrF (JCM14722_27870).

[Reaction sequence 13 (genes listed for only part of it)]
Step 1: Malonyl-[acyl-carrier protein] => Malonyl-[acp] methyl ester. Reaction R09543. No gene is listed for this step.
Step 2: Malonyl-[acp] methyl ester => 3-Ketoglutaryl-[acp] methyl ester. Malonyl-[acp] methyl ester + Malonyl-[acyl-carrier protein] <=> 3-Ketoglutaryl-[acp] methyl ester + CO2 + Acyl-carrier protein (R10115, EC 2.3.1.179). Catalysed by 3-oxoacyl-[acyl-carrier-protein] synthase II: fabF (JCM14722_12540).
Step 3: 3-Ketoglutaryl-[acp] methyl ester => 3-Hydroxyglutaryl-[acp] methyl ester. 3-Ketoglutaryl-[acp] methyl ester + NADPH + H+ <=> 3-Hydroxyglutaryl-[acp] methyl ester + NADP+ (R10116, EC 1.1.1.100). Catalysed by 3-oxoacyl-[acyl-carrier protein] reductase: fabG (JCM14722_12560).
Step 4: 3-Hydroxyglutaryl-[acp] methyl ester => Enoylglutaryl-[acp] methyl ester. 3-Hydroxyglutaryl-[acp] methyl ester <=> Enoylglutaryl-[acp] methyl ester + H2O (R10117, EC 4.2.1.59). Catalysed by 3-hydroxyacyl-[acyl-carrier-protein] dehydratase: fabZ (JCM14722_03760).
Step 5: Enoylglutaryl-[acp] methyl ester => Glutaryl-[acp] methyl ester. Reaction R10118. No gene is listed for this step.
Step 6: Glutaryl-[acp] methyl ester => 3-Ketopimeloyl-[acp] methyl ester. Glutaryl-[acp] methyl ester + Malonyl-[acyl-carrier protein] <=> 3-Ketopimeloyl-[acp] methyl ester + CO2 + Acyl-carrier protein (R10119, EC 2.3.1.179). Catalysed by 3-oxoacyl-[acyl-carrier-protein] synthase II: fabF.
Step 7: 3-Ketopimeloyl-[acp] methyl ester => 3-Hydroxypimeloyl-[acp] methyl ester. 3-Ketopimeloyl-[acp] methyl ester + NADPH + H+ <=> 3-Hydroxypimeloyl-[acp] methyl ester + NADP+ (R10120, EC 1.1.1.100). Catalysed by 3-oxoacyl-[acyl-carrier protein] reductase: fabG.
Step 8: 3-Hydroxypimeloyl-[acp] methyl ester => Enoylpimeloyl-[acp] methyl ester. 3-Hydroxypimeloyl-[acp] methyl ester <=> Enoylpimeloyl-[acp] methyl ester + H2O (R10121, EC 4.2.1.59). Catalysed by 3-hydroxyacyl-[acyl-carrier-protein] dehydratase: fabZ.
Step 9: Enoylpimeloyl-[acp] methyl ester => Pimeloyl-[acyl-carrier protein] methyl ester. Reaction R10122. No gene is listed for this step.
Step 10: Pimeloyl-[acyl-carrier protein] methyl ester => Pimeloyl-[acyl-carrier protein]. Reaction R09725. No gene is listed for this step.

[Reaction sequence 14 (genes listed for only part of it)]
Step 1: L-Valine <=> 3-Methyl-2-oxobutanoic acid. L-Valine + 2-Oxoglutarate <=> 3-Methyl-2-oxobutanoic acid + L-Glutamate (R01214, EC 2.6.1.42). Catalysed by branched-chain amino acid aminotransferase: ilvE (JCM14722_03320), JCM14722_04650.
Step 2: 3-Methyl-2-oxobutanoic acid => 2-Dehydropantoate. 5,10-Methylenetetrahydrofolate + 3-Methyl-2-oxobutanoic acid + H2O <=> Tetrahydrofolate + 2-Dehydropantoate (R01226, EC 2.1.2.11). Catalysed by 3-methyl-2-oxobutanoate hydroxymethyltransferase: panB (JCM14722_14450).
Step 3: 2-Dehydropantoate => (R)-Pantoate. Reaction R02472. No gene is listed for this step.
Step 4: New starting compound: L-Aspartate => beta-Alanine. L-Aspartate <=> beta-Alanine + CO2 (R00489, EC 4.1.1.11). Catalysed by aspartate 1-decarboxylase: panD (JCM14722_26460).
Step 5: (R)-Pantoate + beta-Alanine => Pantothenate. ATP + (R)-Pantoate + beta-Alanine <=> AMP + Diphosphate + Pantothenate (R02473, EC 6.3.2.1). Catalysed by pantoate--beta-alanine ligase: panC (JCM14722_26470).

[Reaction sequence 15 (genes listed for only part of it)]
Step 1: Tetrahydrofolate => 5,10-Methylenetetrahydrofolate. 5,10-Methylenetetrahydrofolate + Glycine + H2O <=> Tetrahydrofolate + L-Serine (R00945, EC 2.1.2.1). Catalysed by glycine hydroxymethyltransferase: glyA (JCM14722_12530).
Step 2: 5,10-Methylenetetrahydrofolate <=> 5,10-Methenyltetrahydrofolate. 5,10-Methylenetetrahydrofolate + NADP+ <=> 5,10-Methenyltetrahydrofolate + NADPH (R01220, EC 1.5.1.5). Catalysed by methylenetetrahydrofolate dehydrogenase (NADP+) / methenyltetrahydrofolate cyclohydrolase: folD (JCM14722_19290).
Step 3: 5,10-Methenyltetrahydrofolate <=> 10-Formyltetrahydrofolate. 5,10-Methenyltetrahydrofolate + H2O <=> 10-Formyltetrahydrofolate + H+ (R01655, EC 3.5.4.9). Catalysed by methylenetetrahydrofolate dehydrogenase (NADP+) / methenyltetrahydrofolate cyclohydrolase: folD.
Step 4: 10-Formyltetrahydrofolate => Tetrahydrofolate. Reaction R00943. No gene is listed for this step.

[Further reactions]
  L-Glutamate => L-Glutamyl-tRNA(Glu). tRNA(Glu) + L-Glutamate + ATP <=> L-Glutamyl-tRNA(Glu) + Diphosphate + AMP (R05578, EC 6.1.1.17). Catalysed by glutamyl-tRNA synthetase: gltX (JCM14722_12630).
  Demethylmenaquinol => Menaquinol. Demethylmenaquinol + S-Adenosyl-L-methionine <=> Menaquinol + S-Adenosyl-L-homocysteine (R09736, EC 2.1.1.163). Catalysed by demethylmenaquinone methyltransferase / 2-methoxy-6-polyprenyl-1,4-benzoquinol methylase: ubiE (JCM14722_13730).
  4-Hydroxybenzoate + all-trans-Polyprenyl diphosphate => 4-Hydroxy-3-polyprenylbenzoate. all-trans-Polyprenyl diphosphate + 4-Hydroxybenzoate <=> 4-Hydroxy-3-polyprenylbenzoate + Diphosphate (R05000, EC 2.5.1.39). Catalysed by 4-hydroxybenzoate polyprenyltransferase: JCM14722_19360.
  4-Hydroxy-3-polyprenylbenzoate => 2-Polyprenylphenol. 2-Polyprenylphenol + CO2 <=> 4-Hydroxy-3-polyprenylbenzoate (R04985, EC 4.1.1.98). Catalysed by 4-hydroxy-3-polyprenylbenzoate decarboxylase: JCM14722_06700; flavin prenyltransferase: ubiX (JCM14722_06720).
  2-Methoxy-6-all-trans-polyprenyl-1,4-benzoquinol => 5-Methoxy-2-methyl-3-(all-trans-polyprenyl)benzene-1,4-diol. S-Adenosyl-L-methionine + 2-Methoxy-6-all-trans-polyprenyl-1,4-benzoquinol <=> S-Adenosyl-L-homocysteine + 5-Methoxy-2-methyl-3-(all-trans-polyprenyl)benzene-1,4-diol (R09737, EC 2.1.1.201). Catalysed by demethylmenaquinone methyltransferase / 2-methoxy-6-polyprenyl-1,4-benzoquinol methylase: ubiE.
  Adenosyl cobyrinate a,c diamide => Adenosyl cobyrinate hexaamide. Adenosyl cobyrinate a,c diamide + 4 L-Glutamine + 4 ATP + 4 H2O <=> Adenosyl cobyrinate hexaamide + 4 L-Glutamate + 4 Orthophosphate + 4 ADP (R05225, EC 6.3.5.10). Catalysed by adenosylcobyric acid synthase: cobDQ (JCM14722_13240).
  Adenosyl cobyrinate hexaamide => Adenosyl cobinamide. ATP + Adenosyl cobyrinate hexaamide + (R)-1-Aminopropan-2-ol <=> ADP + Orthophosphate + Adenosyl cobinamide (R07302, EC 6.3.1.10). Catalysed by adenosylcobinamide-phosphate synthase: cobD (JCM14722_02690).
  Adenosyl cobyrinate hexaamide => Adenosyl cobinamide phosphate. Adenosyl cobyrinate hexaamide + D-1-Aminopropan-2-ol O-phosphate + ATP <=> Adenosyl cobinamide phosphate + ADP + Orthophosphate (R06529, EC 6.3.1.10). Catalysed by adenosylcobinamide-phosphate synthase: cobD.
  Dimethylbenzimidazole => N1-(5-Phospho-alpha-D-ribosyl)-5,6-dimethylbenzimidazole. Nicotinate D-ribonucleotide + Dimethylbenzimidazole <=> Nicotinate + N1-(5-Phospho-alpha-D-ribosyl)-5,6-dimethylbenzimidazole + H+ (R04148, EC 2.4.2.21). Catalysed by nicotinate-nucleotide--dimethylbenzimidazole phosphoribosyltransferase: cobT (JCM14722_13030).
  6-(Hydroxymethyl)-7,8-dihydropterin => Dihydropteroate. 6-(Hydroxymethyl)-7,8-dihydropterin + 4-Aminobenzoate <=> Dihydropteroate + H2O (R03066, EC 2.5.1.15). Catalysed by dihydropteroate synthase: folP (JCM14722_06520).
  6-Hydroxymethyl-7,8-dihydropterin diphosphate => Dihydropteroate. 6-Hydroxymethyl-7,8-dihydropterin diphosphate + 4-Aminobenzoate <=> Diphosphate + Dihydropteroate (R03067, EC 2.5.1.15). Catalysed by dihydropteroate synthase: folP.
  D-Glucose 1-phosphate => UDP-glucose. UTP + D-Glucose 1-phosphate <=> Diphosphate + UDP-glucose (R00289, EC 2.7.7.9). Catalysed by UTP--glucose-1-phosphate uridylyltransferase: galU (JCM14722_06480), JCM14722_10170.
  UDP-glucose => UDP-glucuronate. UDP-glucose + H2O + 2 NAD+ <=> UDP-glucuronate + 2 NADH + 2 H+ (R00286, EC 1.1.1.22). Catalysed by UDPglucose 6-dehydrogenase: ugd_1 (JCM14722_01080), ugd_2 (JCM14722_30200).
  O-Phospho-4-hydroxy-L-threonine => 2-Amino-3-oxo-4-phosphonooxybutyrate. O-Phospho-4-hydroxy-L-threonine + NAD+ <=> 2-Amino-3-oxo-4-phosphonooxybutyrate + NADH + H+ (R05681, EC 1.1.1.262). Catalysed by 4-hydroxythreonine-4-phosphate dehydrogenase: JCM14722_28080.
  2-Amino-3-oxo-4-phosphonooxybutyrate => 3-Amino-2-oxopropyl phosphate. 2-Amino-3-oxo-4-phosphonooxybutyrate <=> 3-Amino-2-oxopropyl phosphate + CO2 (R07406, EC 1.1.1.262). Catalysed by 4-hydroxythreonine-4-phosphate dehydrogenase: JCM14722_28080.
  3-Amino-2-oxopropyl phosphate => Pyridoxine phosphate. 3-Amino-2-oxopropyl phosphate + 1-Deoxy-D-xylulose 5-phosphate <=> Pyridoxine phosphate + Orthophosphate + 2 H2O (R05838, EC 2.6.99.2). Catalysed by pyridoxine 5-phosphate synthase: pdxJ (JCM14722_01070).
  D-4'-Phosphopantothenate => (R)-4'-Phosphopantothenoyl-L-cysteine. CTP + D-4'-Phosphopantothenate + L-Cysteine <=> CMP + Diphosphate + (R)-4'-Phosphopantothenoyl-L-cysteine (R04231, EC 6.3.2.5). Catalysed by phosphopantothenoylcysteine decarboxylase / phosphopantothenate---cysteine ligase: coaBC (JCM14722_18090).
  (R)-4'-Phosphopantothenoyl-L-cysteine => Pantetheine 4'-phosphate. (R)-4'-Phosphopantothenoyl-L-cysteine <=> Pantetheine 4'-phosphate + CO2 (R03269, EC 4.1.1.36). Catalysed by phosphopantothenoylcysteine decarboxylase / phosphopantothenate---cysteine ligase: coaBC.
  Pantetheine 4'-phosphate => Dephospho-CoA. ATP + Pantetheine 4'-phosphate <=> Diphosphate + Dephospho-CoA (R03035, EC 2.7.7.3). Catalysed by pantetheine-phosphate adenylyltransferase: coaD (JCM14722_00590).
  Dethiobiotin => Biotin. Dethiobiotin + Sulfur donor + 2 S-Adenosyl-L-methionine + 2 e- + 2 H+ <=> Biotin + 2 L-Methionine + 2 5'-Deoxyadenosine (R01078, EC 2.8.1.6). Catalysed by biotin synthase: hydE (JCM14722_10530), bioB (JCM14722_13900).
  (5-Formylfuran-3-yl)methyl phosphate => [5-(Aminomethyl)furan-3-yl]methyl phosphate. (5-Formylfuran-3-yl)methyl phosphate + L-Alanine <=> [5-(Aminomethyl)furan-3-yl]methyl phosphate + Pyruvate (R11038, EC 2.6.1.108). Catalysed by (5-formylfuran-3-yl)methyl phosphate transaminase: JCM14722_08700.
  Pantothenate => D-4'-Phosphopantothenate. ATP + Pantothenate <=> ADP + D-4'-Phosphopantothenate (R03018, EC 2.7.1.33). Catalysed by type III pantothenate kinase: coaX (JCM14722_19260).
  GTP => (8S)-3',8-Cyclo-7,8-dihydroguanosine 5'-triphosphate. GTP + S-Adenosyl-L-methionine + Reduced acceptor <=> (8S)-3',8-Cyclo-7,8-dihydroguanosine 5'-triphosphate + 5'-Deoxyadenosine + L-Methionine + Acceptor (R09394, EC 4.1.99.22). Catalysed by GTP 3',8-cyclase: moaA (JCM14722_24980).
  (8S)-3',8-Cyclo-7,8-dihydroguanosine 5'-triphosphate => Precursor Z. (8S)-3',8-Cyclo-7,8-dihydroguanosine 5'-triphosphate + H2O <=> Precursor Z + Diphosphate (R11372, EC 4.6.1.17). Catalysed by cyclic pyranopterin monophosphate synthase: JCM14722_04000.
  Adenylated molybdopterin => Molybdoenzyme molybdenum cofactor. Adenylated molybdopterin + Molybdate <=> Molybdoenzyme molybdenum cofactor + AMP + H2O (R09735, EC 2.10.1.1). Catalysed by molybdopterin molybdotransferase: moeA_1 (JCM14722_08440), JCM14722_11010.
  GTP => 7,8-Dihydroneopterin 3'-triphosphate. GTP + H2O <=> 7,8-Dihydroneopterin 3'-triphosphate + Formate (R00424, EC 3.5.4.16). Catalysed by GTP cyclohydrolase IB: JCM14722_29330.
  7,8-Dihydroneopterin 3'-triphosphate => 6-Pyruvoyltetrahydropterin. 7,8-Dihydroneopterin 3'-triphosphate <=> 6-Pyruvoyltetrahydropterin + Triphosphate (R04286, EC 4.2.3.12). Catalysed by 6-pyruvoyltetrahydropterin/6-carboxytetrahydropterin synthase: JCM14722_21990.
  4-Methyl-5-(2-phosphooxyethyl)thiazole + 4-Amino-5-hydroxymethyl-2-methylpyrimidine diphosphate => Thiamin monophosphate. 4-Amino-5-hydroxymethyl-2-methylpyrimidine diphosphate + 4-Methyl-5-(2-phosphooxyethyl)thiazole <=> Diphosphate + Thiamin monophosphate (R03223, EC 2.5.1.3). Catalysed by thiamine-phosphate pyrophosphorylase: thiE-1.
  NAD+ => NADP+. ATP + NAD+ <=> ADP + NADP+ (R00104, EC 2.7.1.23). Catalysed by NAD+ kinase: nadK_1 (JCM14722_08940), nadK_2 (JCM14722_09030), nadK_3 (JCM14722_29650).
  6-Hydroxymethyl-7,8-dihydropterin diphosphate => N-[(7,8-Dihydropterin-6-yl)methyl]-4-(beta-D-ribofuranosyl)aniline 5'-phosphate. 6-Hydroxymethyl-7,8-dihydropterin diphosphate + 4-(beta-D-Ribofuranosyl)aniline 5'-phosphate <=> N-[(7,8-Dihydropterin-6-yl)methyl]-4-(beta-D-ribofuranosyl)aniline 5'-phosphate + Diphosphate (R10339, EC 2.5.1.105). Catalysed by 7,8-dihydropterin-6-yl-methyl-4-(beta-D-ribofuranosyl)aminobenzene 5'-phosphate synthase: JCM14722_17720, JCM14722_23900.
  UDP-glucuronate <=> UDP-D-galacturonate (R01385, EC 5.1.3.6). Catalysed by UDP-glucuronate 4-epimerase: JCM14722_18070.
  4-Amino-5-hydroxymethyl-2-methylpyrimidine => 4-Amino-2-methyl-5-(phosphooxymethyl)pyrimidine. ATP + 4-Amino-5-hydroxymethyl-2-methylpyrimidine <=> ADP + 4-Amino-2-methyl-5-(phosphooxymethyl)pyrimidine (R03471, EC 2.7.1.49). Catalysed by hydroxymethylpyrimidine/phosphomethylpyrimidine kinase: JCM14722_00060.
  5-(2-Hydroxyethyl)-4-methylthiazole => 4-Methyl-5-(2-phosphooxyethyl)thiazole. ATP + 5-(2-Hydroxyethyl)-4-methylthiazole <=> ADP + 4-Methyl-5-(2-phosphooxyethyl)thiazole (R04448, EC 2.7.1.50). Catalysed by hydroxyethylthiazole kinase: thiM (JCM14722_18170).
  Enzyme N6-(dihydrolipoyl)lysine <=> Enzyme N6-(lipoyl)lysine. Enzyme N6-(dihydrolipoyl)lysine + NAD+ <=> Enzyme N6-(lipoyl)lysine + NADH + H+ (R07618, EC 1.8.1.4). Catalysed by dihydrolipoyl dehydrogenase: lpdA (JCM14722_29270).
  L-Methionine => S-Adenosyl-L-methionine. Orthophosphate + Diphosphate + S-Adenosyl-L-methionine <=> ATP + L-Methionine + H2O (R00177, EC 2.5.1.6). Catalysed by S-adenosylmethionine synthetase: metK (JCM14722_26450).
  L-Cysteine => [Enzyme]-S-sulfanylcysteine. [Enzyme]-cysteine + L-Cysteine <=> [Enzyme]-S-sulfanylcysteine + L-Alanine (R07460, EC 2.8.1.7). Catalysed by cysteine desulfurase: JCM14722_01410.

[Other genes on the map]
  folK (JCM14722_02240): 2-amino-4-hydroxy-6-hydroxymethyldihydropteridine diphosphokinase [K00950; EC 2.7.6.3]

The pathway described above: Biosynthesis of cofactors - Pseudodesulfovibrio portus
KEGG pathway ppor01240
Class: Pathway map

[Modules complete in this genome]
  Adenine ribonucleotide biosynthesis, IMP => ADP,ATP (M00049)
  Pyrimidine ribonucleotide biosynthesis, UMP => UDP/UTP,CDP/CTP (M00052)
  NAD biosynthesis, aspartate => quinolinate => NAD (M00115)
  Heme biosynthesis, archaea, siroheme => heme (M00847)
  Lipoic acid biosynthesis, plants and bacteria, octanoyl-ACP => dihydrolipoyl-E2/H (M00881)
  Menaquinone biosynthesis, futalosine pathway (M00930)
